Pathway: Ribosome - Elizabethkingia anophelis FMS-007
KEGG pathway emn03010
Organism: Elizabethkingia anophelis FMS-007 (Prokaryotes > Bacteria > Bacteroidota > Elizabethkingia)
Genes are placed on KEGG's reference pathway by orthology. The organism may not use every step.
Class: Genetic Information Processing > Translation

Genes:
  M876_09825: 30S ribosomal protein S1 [K02945]
  M876_00205: 30S ribosomal protein S2 [K02967]
  M876_15375: 30S ribosomal protein S3 [K02982]
  M876_15285: 30S ribosomal protein S4 [K02986]
  M876_15320: 30S ribosomal protein S5 [K02988]
  M876_09380: 30S ribosomal protein S6 [K02990]
  M876_15495: 30S ribosomal protein S7 [K02992]
  M876_15335: 30S ribosomal protein S8 [K02994]
  M876_00200: 30S ribosomal protein S9 [K02996]
  M876_15485: 30S ribosomal protein S10 [K02946]
  M876_15290: 30S ribosomal protein S11 [K02948]
  M876_15500: 30S ribosomal protein S12 [K02950]
  M876_15295: 30S ribosomal protein S13 [K02952]
  M876_15340: 30S ribosomal protein S14 [K02954]
  M876_11350: 30S ribosomal protein S15 [K02956]
  M876_14020: 30S ribosomal protein S16 [K02959]
  M876_15360: 30S ribosomal protein S17 [K02961]
  M876_09385: 30S ribosomal protein S18 [K02963]
  M876_15385: 30S ribosomal protein S19 [K02965]
  M876_15620: 30S ribosomal protein S20 [K02968]
  M876_00735: 30S ribosomal protein S21 [K02970]
  M876_00810: 50S ribosomal protein L1 [K02863]
  M876_15390: 50S ribosomal protein L2 [K02886]
  M876_15405: 50S ribosomal protein L3 [K02906]
  M876_15400: 50S ribosomal protein L4 [K02926]
  M876_15345: 50S ribosomal protein L5 [K02931]
  M876_15330: 50S ribosomal protein L6 [K02933]
  M876_00820: 50S ribosomal protein L7 [K02935]
  M876_09390: 50S ribosomal protein L9 [K02939]
  M876_00815: 50S ribosomal protein L10 [K02864]
  M876_00805: 50S ribosomal protein L11 [K02867]
  M876_00195: 50S ribosomal protein L13 [K02871]
  M876_15355: 50S ribosomal protein L14 [K02874]
  M876_15310: 50S ribosomal protein L15 [K02876]
  M876_15370: 50S ribosomal protein L16 [K02878]
  M876_15275: 50S ribosomal protein L17 [K02879]
  M876_15325: 50S ribosomal protein L18 [K02881]
  M876_09775: 50S ribosomal protein L19 [K02884]
  M876_09945: 50S ribosomal protein L20 [K02887]
  M876_17510: 50S ribosomal protein L21 [K02888]
  M876_15380: 50S ribosomal protein L22 [K02890]
  M876_15395: 50S ribosomal protein L23 [K02892]
  M876_15350: 50S ribosomal protein L24 [K02895]
  M876_16625: 50S ribosomal protein L25 [K02897]
  M876_17515: 50S ribosomal protein L27 [K02899]
  M876_01000: 50S ribosomal protein L28 [K02902]
  M876_15365: 50S ribosomal protein L29 [K02904]
  M876_15315: 50S ribosomal protein L30 [K02907]
  rpmE2 (M876_00070): 50S ribosomal protein L31 [K02909]
  M876_00295: 50S ribosomal protein L32 [K02911]
  M876_01005: 50S ribosomal protein L33 [K02913]
  M876_00330: 50S ribosomal protein L34 [K02914]
  M876_09940: 50S ribosomal protein L35 [K02916]
  M876_09350: 16S ribosomal RNA [K01977]
  M876_14225: 16S ribosomal RNA [K01977]
  M876_14870: 16S ribosomal RNA [K01977]
  M876_14895: 16S ribosomal RNA [K01977]
  M876_18340: 16S ribosomal RNA [K01977]
  M876_09335: 23S ribosomal RNA [K01980]
  M876_14210: 23S ribosomal RNA [K01980]
  M876_14855: 23S ribosomal RNA [K01980]
  M876_14880: 23S ribosomal RNA [K01980]
  M876_18355: 23S ribosomal RNA [K01980]
  M876_09330: 5S ribosomal RNA [K01985]
  M876_14205: 5S ribosomal RNA [K01985]
  M876_14850: 5S ribosomal RNA [K01985]
  M876_14875: 5S ribosomal RNA [K01985]
  M876_18360: 5S ribosomal RNA [K01985]
